One subsystem of Oscillatoria-nigro-viridis (paromita98/RECONSTRUCTION-OF-GENOME-SCALE-METABOLIC-MODEL), a genome-scale metabolic model of an organism or community that the file does not name: 96 reactions and 7 genes.

1. Butanoate:CoA ligase (AMP-forming), EC 6.2.1.3
   ATP + CoA + Butyrate → PPi + H+ + AMP + Butyryl-CoA  (cytosol)
   KEGG R01176; MetaNetX MNXR106852

2. Palmitate:CoA ligase (AMP-forming), EC 6.2.1.3
   ATP + CoA + Palmitate → PPi + H+ + AMP + Palmitoyl-CoA  (cytosol)
   KEGG R01280; MetaNetX MNXR99153

3. FACOAL140(ISO), EC 6.2.1.3
   ATP + CoA + fa1 → PPi + AMP + fa1coa  (cytosol)

4. FACOAL150(anteiso), EC 6.2.1.3
   ATP + CoA + fa4 → PPi + AMP + fa4coa  (cytosol)

5. FACOAL150(ISO), EC 6.2.1.3
   ATP + CoA + fa3 → PPi + AMP + fa3coa  (cytosol)

6. FACOAL160(ISO), EC 6.2.1.3
   ATP + CoA + fa6 → PPi + AMP + fa6coa  (cytosol)

7. FACOAL170(anteiso), EC 6.2.1.3
   ATP + CoA + fa12 → PPi + AMP + fa12coa  (cytosol)

8. FACOAL170(ISO), EC 6.2.1.3
   ATP + CoA + fa11 → PPi + AMP + fa11coa  (cytosol)

9. Dodecanoyl-[acyl-carrier protein]:malonyl-CoA C-acyltransferase(decarboxylating, oxoacyl- and enoyl-reducing), EC 1.3.1.9
   H+ + NADH + (2E)-Dodecenoyl-[acp] → NAD + Dodecanoyl-ACP  (cytosol)
   Genes: NC_019729_1_6474350_6475123
   KEGG R04724; MetaNetX MNXR109080

10. dodecanoyl-[acyl-carrier-protein]:malonyl-[acyl-carrier-protein] C-acyltransferase (decarboxylating), EC 2.3.1.179, 2.3.1.41
   H+ + Dodecanoyl-ACP + Malonyl-acyl-carrierprotein- → CO2 + 3-oxotetradecanoyl-acp + ACP  (cytosol)
   Genes: NC_019729_1_1586408_1585446 or NC_019729_1_2585657_2584425
   KEGG R04726; MetaNetX MNXR109082

11. (3R)-3-Hydroxytetradecanoyl-[acyl-carrier-protein]:NADP+ oxidoreductase, EC 1.1.1.100
   NADP + HMA ⇌ H+ + NADPH + 3-oxotetradecanoyl-acp  (cytosol)
   Genes: NC_019729_1_5991092_5991823
   KEGG R04566; MetaNetX MNXR94944

12. Dodecanoyl-[acyl-carrier-protein] hydrolase, EC 3.1.2.21
   H2O + Dodecanoyl-ACP → H+ + ACP + ddca  (cytosol)
   Genes: NC_019729_1_3265960_3268197 or NC_019729_1_4676274_4674046 or NC_019763_1_259536_257080
   KEGG R04014; MetaNetX MNXR108591

13. acyl-coenzyme A ligase, EC 6.2.1.3
   ATP + CoA + ddca → PPi + H+ + AMP + Lauroyl-CoA  (cytosol)
   MetaNetX MNXR120051

14. (3R)-3-Hydroxybutanoyl-[acyl-carrier-protein] hydro-lyase, EC 4.2.1.59, 4.2.1.58, 4.2.1.60, 4.2.1.61
   (R)-3-Hydroxybutanoyl-[acyl-carrier protein] → H2O + But-2-enoyl-[acyl-carrier protein]  (cytosol)
   KEGG R04428; MetaNetX MNXR94886

15. Butyryl-[acyl-carrier protein]:malonyl-CoA C-acyltransferase(decarboxylating, oxoacyl- and enoyl-reducing), EC 1.3.1.9
   H+ + NADH + But-2-enoyl-[acyl-carrier protein] → NAD + Butyryl-ACP  (cytosol)
   Genes: NC_019729_1_6474350_6475123
   KEGG R04429; MetaNetX MNXR108883

16. butyryl-[acyl-carrier protein]:malonyl-[acyl-carrier-protein] C-acyltransferase (decarboxylating), EC 2.3.1.179, 2.3.1.41
   H+ + Butyryl-ACP + Malonyl-acyl-carrierprotein- → CO2 + 3-Oxohexanoyl-[acp] + ACP  (cytosol)
   Genes: NC_019729_1_1586408_1585446 or NC_019729_1_2585657_2584425
   KEGG R04952; MetaNetX MNXR109245

17. (3R)-3-Hydroxyhexanoyl-[acyl-carrier-protein]:NADP+ oxidoreductase, EC 1.1.1.100
   NADP + D-3-Hydroxyhexanoyl-[acp] ⇌ H+ + NADPH + 3-Oxohexanoyl-[acp]  (cytosol)
   Genes: NC_019729_1_5991092_5991823
   KEGG R04953; MetaNetX MNXR94952

18. 3-hydroxyacyl-[acyl-carrier-protein] dehydratase (n-C4:0), EC 4.2.1.59, 4.2.1.58, 4.2.1.60, 4.2.1.61
   (R)-3-Hydroxyacyl-[acyl-carrier protein] ⇌ H2O + But-2-enoyl-[acyl-carrier protein]  (cytosol)

19. (3R)-3-Hydroxybutanoyl-[acyl-carrier-protein] hydro-lyase, EC 2.3.1.86
   D-3-Hydroxyhexanoyl-[acp] ⇌ H2O + (2E)-Hexenoyl-[acp]  (cytosol)
   KEGG R04954; MetaNetX MNXR94887

20. Hexanoyl-[acyl-carrier protein]:malonyl-CoA C-acyltransferase(decarboxylating, oxoacyl- and enoyl-reducing), EC 1.3.1.9
   H+ + NADH + (2E)-Hexenoyl-[acp] → NAD + Hexanoyl-ACP  (cytosol)
   Genes: NC_019729_1_6474350_6475123
   KEGG R04955; MetaNetX MNXR109246

21. hexanoyl-[acyl-carrier protein]:malonyl-[acyl-carrier-protein] C-acyltransferase (decarboxylating), EC 2.3.1.179, 2.3.1.41
   H+ + Hexanoyl-ACP + Malonyl-acyl-carrierprotein- → CO2 + 3-oxooctanoyl-acp + ACP  (cytosol)
   Genes: NC_019729_1_1586408_1585446 or NC_019729_1_2585657_2584425
   KEGG R04957; MetaNetX MNXR109248

22. (3R)-3-Hydroxyoctanoyl-[acyl-carrier-protein]:NADP+ oxidoreductase, EC 1.1.1.100
   NADP + (R)-3-Hydroxyoctanoyl-[acyl-carrier protein] ⇌ H+ + NADPH + 3-oxooctanoyl-acp  (cytosol)
   Genes: NC_019729_1_5991092_5991823
   KEGG R04536; MetaNetX MNXR94953

23. (3R)-3-Hydroxypalmitoyl-[acyl-carrier-protein] hydro-lyase, EC 2.3.1.86
   R-3-hydroxypalmitoyl-acyl-carrierprotein- ⇌ H2O + (2E)-Hexadecenoyl-[acp]  (cytosol)
   KEGG R04544; MetaNetX MNXR94881

24. Hexadecanoyl-[acyl-carrier protein]:malonyl-CoA C-acyltransferase(decarboxylating, oxoacyl- and enoyl-reducing), EC 1.3.1.9
   H+ + NADH + (2E)-Hexadecenoyl-[acp] → NAD + hexadecanoyl-acp  (cytosol)
   Genes: NC_019729_1_6474350_6475123
   KEGG R04969; MetaNetX MNXR109258

25. trans hexadecenoyl-[acp] reductase, EC 1.3.1.9
   H+ + NADH + (2E)-Hexadecenoyl-[acp] → NAD + Palmitoyl-ACP  (cytosol)
   Genes: NC_019729_1_6474350_6475123

26. 3-oxoacyl-[acyl-carrier-protein] synthase (n-C18:0), EC 2.3.1.179, 2.3.1.41
   H+ + Malonyl-acyl-carrierprotein- + Palmitoyl-ACP → CO2 + ACP + 3-Oxooctadecanoyl-[acyl-carrier protein]  (cytosol)
   Genes: NC_019729_1_2585657_2584425

27. 3-oxoacyl-[acyl-carrier-protein] reductase (n-C18:0), EC 1.1.1.100
   H+ + NADPH + 3-Oxooctadecanoyl-[acyl-carrier protein] ⇌ NADP + R-3-Hydroxyoctadecanoyl-acyl-carrierprotein-  (cytosol)
   Genes: NC_019729_1_5991092_5991823

28. 3-hydroxyacyl-[acyl-carrier-protein] dehydratase (n-C18:0), EC 4.2.1.59, 4.2.1.58, 4.2.1.60, 4.2.1.61
   R-3-Hydroxyoctadecanoyl-acyl-carrierprotein- → H2O + trans-octadec-2-enoyl-[acyl-carrier protein]  (cytosol)
   KEGG R07764; MetaNetX MNXR94883

29. (3R)-3-Hydroxybutanoyl-[acyl-carrier-protein] hydro-lyase, EC 2.3.1.86
   (R)-3-Hydroxyoctanoyl-[acyl-carrier protein] → H2O + (2E)-Octenoyl-[acp]  (cytosol)
   KEGG R04537; MetaNetX MNXR94888

30. Octanoyl-[acyl-carrier protein]:malonyl-CoA C-acyltransferase(decarboxylating, oxoacyl- and enoyl-reducing), EC 1.3.1.9
   H+ + NADH + (2E)-Octenoyl-[acp] → NAD + Octanoyl-ACP  (cytosol)
   Genes: NC_019729_1_6474350_6475123
   KEGG R04958; MetaNetX MNXR109249

31. Octanoyl-[acyl-carrier protein]:malonyl-[acyl-carrier-protein] C-acyltransferase (decarboxylating), EC 2.3.1.179, 2.3.1.41
   H+ + Octanoyl-ACP + Malonyl-acyl-carrierprotein- → CO2 + 3-oxodecanoyl-acp + ACP  (cytosol)
   Genes: NC_019729_1_1586408_1585446 or NC_019729_1_2585657_2584425
   KEGG R04960; MetaNetX MNXR109251

32. (3R)-3-Hydroxydecanoyl-[acyl-carrier-protein]:NADP+ oxidoreductase, EC 1.1.1.100
   H+ + NADPH + 3-oxodecanoyl-acp → NADP + (R)-3-Hydroxydecanoyl-[acyl-carrier protein]  (cytosol)
   Genes: NC_019729_1_5991092_5991823
   KEGG R04534; MetaNetX MNXR94941

33. (3R)-3-Hydroxybutanoyl-[acyl-carrier-protein] hydro-lyase, EC 2.3.1.86
   (R)-3-Hydroxydecanoyl-[acyl-carrier protein] ⇌ H2O + (2E)-Decenoyl-[acp]  (cytosol)
   KEGG R04535; MetaNetX MNXR94876

34. Decanoyl-[acyl-carrier protein]:malonyl-CoA C-acyltransferase(decarboxylating, oxoacyl- and enoyl-reducing), EC 1.3.1.9
   H+ + NADH + (2E)-Decenoyl-[acp] → NAD + Decanoyl-ACP  (cytosol)
   Genes: NC_019729_1_6474350_6475123
   KEGG R04961; MetaNetX MNXR109252

35. Decanoyl-[acyl-carrier protein]:malonyl-[acyl-carrier-protein] C-acyltransferase (decarboxylating), EC 2.3.1.179, 2.3.1.41
   H+ + Decanoyl-ACP + Malonyl-acyl-carrierprotein- → CO2 + 3-oxododecanoyl-acp + ACP  (cytosol)
   Genes: NC_019729_1_1586408_1585446 or NC_019729_1_2585657_2584425
   KEGG R04963; MetaNetX MNXR109254

36. (3R)-3-Hydroxydodecanoyl-[acyl-carrier-protein]:NADP+ oxidoreductase, EC 1.1.1.100
   NADP + D-3-Hydroxydodecanoyl-[acp] ⇌ H+ + NADPH + 3-oxododecanoyl-acp  (cytosol)
   Genes: NC_019729_1_5991092_5991823
   KEGG R04964; MetaNetX MNXR94942

37. fatty-acyl-ACP hydrolase, EC 3.1.2.14
   H2O + Decanoyl-ACP → H+ + ACP + Decanoate  (cytosol)
   KEGG R08158; MetaNetX MNXR111735

38. fatty-acid--CoA ligase (decanoate), peroxisomal, EC 6.2.1.3
   ATP + CoA + Decanoate → PPi + H+ + AMP + Decanoyl-CoA  (cytosol)
   MetaNetX MNXR118203

39. fatty-acyl-ACP hydrolase, EC 3.1.2.14
   H2O + Octanoyl-ACP → H+ + ACP + octanoate  (cytosol)
   KEGG R08157; MetaNetX MNXR111734

40. octanoyl-CoA ligase, EC 6.2.1.3
   ATP + CoA + octanoate → PPi + H+ + AMP + Octanoyl-CoA  (cytosol)
   MetaNetX MNXR99205

41. (3R)-3-Hydroxypalmitoyl-[acyl-carrier-protein] hydro-lyase, EC 2.3.1.86
   HMA ⇌ H2O + (2E)-Tetradecenoyl-[acp]  (cytosol)
   KEGG R04568; MetaNetX MNXR94879

42. Tetradecanoyl-[acyl-carrier protein]:malonyl-CoA C-acyltransferase(decarboxylating, oxoacyl- and enoyl-reducing), EC 1.3.1.9
   H+ + NADH + (2E)-Tetradecenoyl-[acp] → NAD + Myristoyl-ACP  (cytosol)
   Genes: NC_019729_1_6474350_6475123
   KEGG R04966; MetaNetX MNXR109255

43. Tetradecanoyl-[acyl-carrier protein]:malonyl-[acyl-carrier-protein] C-acyltransferase (decarboxylating), EC 2.3.1.179, 2.3.1.41
   H+ + Myristoyl-ACP + Malonyl-acyl-carrierprotein- → CO2 + 3-oxohexadecanoyl-acp + ACP  (cytosol)
   Genes: NC_019729_1_1586408_1585446 or NC_019729_1_2585657_2584425
   KEGG R04968; MetaNetX MNXR109257

44. (3R)-3-Hydroxypalmitoyl-[acyl-carrier-protein]:NADP+ oxidoreductase, EC 1.1.1.100
   NADP + R-3-hydroxypalmitoyl-acyl-carrierprotein- ⇌ H+ + NADPH + 3-oxohexadecanoyl-acp  (cytosol)
   Genes: NC_019729_1_5991092_5991823
   KEGG R04543; MetaNetX MNXR94946

45. fatty-acyl-ACP hydrolase, EC 3.1.2.14
   H2O + Myristoyl-ACP → H+ + ACP + Myristic acid  (cytosol)
   KEGG R08159; MetaNetX MNXR111736

46. acyl-coenzyme A ligase, EC 6.2.1.3
   ATP + CoA + Myristic acid → PPi + H+ + AMP + Myristoyl-CoA  (cytosol)

47. (3R)-3-Hydroxybutanoyl-[acyl-carrier protein]:NADP+ oxidoreductase, EC 1.1.1.100
   NADP + (R)-3-Hydroxybutanoyl-[acyl-carrier protein] ⇌ H+ + NADPH + Acetoacetyl-ACP  (cytosol)
   Genes: NC_019729_1_5991092_5991823
   KEGG R04533; MetaNetX MNXR94951

48. acyl-[acyl-carrier-protein]:NAD+ oxidoreductase, EC 1.3.1.9
   H+ + NADH + trans-2,3-Dehydroacyl-[acyl-carrier protein] → NAD + Acyl-[acyl-carrier protein]  (cytosol)
   Genes: NC_019729_1_6474350_6475123
   KEGG R01403; MetaNetX MNXR106970

49. (3R)-3-Hydroxypalmitoyl-[acyl-carrier protein] hydro-lyase, EC 4.2.1.59, 4.2.1.58, 4.2.1.60, 4.2.1.61
   R-3-hydroxypalmitoyl-acyl-carrierprotein- ⇌ H2O + 2-Hexadecenoyl-[acyl-carrier protein]  (cytosol)

50. rxn07579, EC 1.3.1.9
   H+ + NADH + (2E)-Octadecenoyl-[acp] → NAD + Stearoyl-[acyl-carrier protein]  (cytosol)
   Genes: NC_019729_1_6474350_6475123
   KEGG R07765; MetaNetX MNXR111353

51. RXN-9548, EC 3.1.2.14
   H2O + Stearoyl-[acyl-carrier protein] → H+ + ACP + ocdca  (cytosol)

52. acyl-coenzyme A ligase, EC 6.2.1.3
   ATP + CoA + ocdca → PPi + H+ + AMP + strcoa  (cytosol)
   MetaNetX MNXR99164

53. 3-oxoacyl-[acyl-carrier-protein] synthase (n-C12:1), EC 2.3.1.179, 2.3.1.41
   H+ + Malonyl-acyl-carrierprotein- + cis-dec-3-enoyl-[acyl-carrier protein] → CO2 + ACP + 3-oxo-cis-dodec-5-enoyl-[acyl-carrier protein]  (cytosol)
   Genes: NC_019729_1_2585657_2584425

54. 3-oxoacyl-[acyl-carrier-protein] reductase (n-C12:1), EC 1.1.1.100
   H+ + NADPH + 3-oxo-cis-dodec-5-enoyl-[acyl-carrier protein] ⇌ NADP + (R)-3-hydroxy-cis-dodec-5-enoyl-[acyl-carrier protein]  (cytosol)
   Genes: NC_019729_1_5991092_5991823

55. 3-hydroxyacyl-[acyl-carrier-protein] dehydratase (n-C12:1), EC 4.2.1.59, 4.2.1.58, 4.2.1.60, 4.2.1.61
   (R)-3-hydroxy-cis-dodec-5-enoyl-[acyl-carrier protein] → H2O + trans-3-cis-5-dodecenoyl-[acyl-carrier protein]  (cytosol)

56. enoyl-[acyl-carrier-protein] reductase (NADH) (n-C12:1), EC 1.3.1.9
   H+ + NADH + trans-3-cis-5-dodecenoyl-[acyl-carrier protein] ⇌ NAD + cis-dodec-5-enoyl-[acyl-carrier protein]  (cytosol)
   Genes: NC_019729_1_6474350_6475123

57. 3-oxoacyl-[acyl-carrier-protein] synthase (n-C14:1), EC 2.3.1.179, 2.3.1.41
   H+ + Malonyl-acyl-carrierprotein- + cis-dodec-5-enoyl-[acyl-carrier protein] → CO2 + ACP + 3-oxo-cis-myristol-7-eoyl-[acyl-carrier protein]  (cytosol)
   Genes: NC_019729_1_2585657_2584425

58. 3-oxoacyl-[acyl-carrier-protein] reductase (n-C14:1), EC 1.1.1.100
   H+ + NADPH + 3-oxo-cis-myristol-7-eoyl-[acyl-carrier protein] ⇌ NADP + (R)-3-hydroxy-cis-myristol-7-eoyl-[acyl-carrier protein]  (cytosol)
   Genes: NC_019729_1_5991092_5991823

59. 3-hydroxyacyl-[acyl-carrier-protein] dehydratase (n-C14:1), EC 4.2.1.59, 4.2.1.58, 4.2.1.60, 4.2.1.61
   (R)-3-hydroxy-cis-myristol-7-eoyl-[acyl-carrier protein] → H2O + trans-3-cis-7-myristoleoyl-[acyl-carrier protein]  (cytosol)

60. enoyl-[acyl-carrier-protein] reductase (NADH) (n-C14:1), EC 1.3.1.9
   H+ + NADH + trans-3-cis-7-myristoleoyl-[acyl-carrier protein] ⇌ NAD + Tetradecenoyl-ACP  (cytosol)
   Genes: NC_019729_1_6474350_6475123

61. 3-oxoacyl-[acyl-carrier-protein] synthase (n-C16:1), EC 2.3.1.179, 2.3.1.41
   H+ + Malonyl-acyl-carrierprotein- + Tetradecenoyl-ACP → CO2 + ACP + 3-oxo-cis-palm-9-eoyl-[acyl-carrier protein]  (cytosol)
   Genes: NC_019729_1_2585657_2584425

62. 3-oxoacyl-[acyl-carrier-protein] reductase (n-C16:1), EC 1.1.1.100
   H+ + NADPH + 3-oxo-cis-palm-9-eoyl-[acyl-carrier protein] ⇌ NADP + (R)-3-hydroxy-cis-palm-9-eoyl-[acyl-carrier protein]  (cytosol)
   Genes: NC_019729_1_5991092_5991823

63. 3-hydroxyacyl-[acyl-carrier-protein] dehydratase (n-C16:1), EC 4.2.1.59, 4.2.1.58, 4.2.1.60, 4.2.1.61
   (R)-3-hydroxy-cis-palm-9-eoyl-[acyl-carrier protein] → H2O + trans-3-cis-9-palmitoleoyl-[acyl-carrier protein]  (cytosol)

64. enoyl-[acyl-carrier-protein] reductase (NADH) (n-C16:1), EC 1.3.1.9
   H+ + NADH + trans-3-cis-9-palmitoleoyl-[acyl-carrier protein] ⇌ NAD + Hexadecenoyl-ACP  (cytosol)
   Genes: NC_019729_1_6474350_6475123

65. 3-oxoacyl-[acyl-carrier-protein] synthase (n-C18:1), EC 2.3.1.179, 2.3.1.41
   H+ + Malonyl-acyl-carrierprotein- + Hexadecenoyl-ACP → CO2 + ACP + 3-oxo-cis-vacc-11-enoyl-[acyl-carrier protein]  (cytosol)
   Genes: NC_019729_1_2585657_2584425

66. 3-oxoacyl-[acyl-carrier-protein] reductase (n-C18:1), EC 1.1.1.100
   H+ + NADPH + 3-oxo-cis-vacc-11-enoyl-[acyl-carrier protein] ⇌ NADP + (R)-3-hydroxy-cis-vacc-11-enoyl-[acyl-carrier protein]  (cytosol)
   Genes: NC_019729_1_5991092_5991823

67. 3-hydroxyacyl-[acyl-carrier-protein] dehydratase (n-C18:1), EC 4.2.1.59, 4.2.1.58, 4.2.1.60, 4.2.1.61
   (R)-3-hydroxy-cis-vacc-11-enoyl-[acyl-carrier protein] → H2O + trans-3-cis-11-vacceoyl-[acyl-carrier protein]  (cytosol)

68. enoyl-[acyl-carrier-protein] reductase (NADH) (n-C18:1), EC 1.3.1.9
   H+ + NADH + trans-3-cis-11-vacceoyl-[acyl-carrier protein] ⇌ NAD + Octadecenoyl-ACP  (cytosol)
   Genes: NC_019729_1_6474350_6475123

69. fatty-acid-CoA ligase (decanoate transport via vectoral Co-A coupling), EC 6.2.1.3
   ATP [cytosol] + CoA [cytosol] + H+ [extracellular space] + Decanoate [extracellular space] → PPi [cytosol] + 2 H+ [cytosol] + AMP [cytosol] + Decanoyl-CoA [cytosol]

70. fatty-acid-CoA ligase (dodecanoate transport via vectoral Co-A coupling), EC 6.2.1.3
   ATP [cytosol] + CoA [cytosol] + H+ [extracellular space] + ddca [extracellular space] → PPi [cytosol] + 2 H+ [cytosol] + AMP [cytosol] + Lauroyl-CoA [cytosol]

71. fatty-acid-CoA ligase (tetradecanoate transport via vectoral Co-A coupling), EC 6.2.1.3
   ATP [cytosol] + CoA [cytosol] + H+ [extracellular space] + Myristic acid [extracellular space] → PPi [cytosol] + 2 H+ [cytosol] + AMP [cytosol] + Myristoyl-CoA [cytosol]

72. fatty-acid-CoA ligase (tetradecenoate transport via vectoral Co-A coupling), EC 6.2.1.3
   ATP [cytosol] + CoA [cytosol] + H+ [extracellular space] + tetradecenoate [extracellular space] → PPi [cytosol] + H+ [cytosol] + AMP [cytosol] + Tetradecenoyl-CoA [cytosol]

73. fatty-acid-CoA ligase (hexadecanoate transport via vectoral Co-A coupling), EC 6.2.1.3
   ATP [cytosol] + CoA [cytosol] + H+ [extracellular space] + Palmitate [extracellular space] → PPi [cytosol] + 2 H+ [cytosol] + AMP [cytosol] + Palmitoyl-CoA [cytosol]

74. fatty-acid-CoA ligase (hexadecenoate transport via vectoral Co-A coupling), EC 6.2.1.3
   ATP [cytosol] + CoA [cytosol] + H+ [extracellular space] + hexadecenoate [extracellular space] → PPi [cytosol] + H+ [cytosol] + AMP [cytosol] + Hexadecenoyl-CoA [cytosol]

75. fatty-acid-CoA ligase (octadecanoate transport via vectoral Co-A coupling), EC 6.2.1.3
   ATP [cytosol] + CoA [cytosol] + H+ [extracellular space] + ocdca [extracellular space] → PPi [cytosol] + 2 H+ [cytosol] + AMP [cytosol] + strcoa [cytosol]

76. fatty-acid-CoA ligase (octadecenoate transport via vectoral Co-A coupling), EC 6.2.1.3
   ATP [cytosol] + CoA [cytosol] + H+ [extracellular space] + octadecenoate [extracellular space] → PPi [cytosol] + H+ [cytosol] + AMP [cytosol] + Octadecenoyl-CoA [cytosol]

77. fatty-acid-CoA ligase (hexanoate transport via vectoral Co-A coupling), EC 6.2.1.3
   ATP [cytosol] + CoA [cytosol] + H+ [extracellular space] + Hexanoate [extracellular space] → PPi [cytosol] + 2 H+ [cytosol] + AMP [cytosol] + Hexanoyl-CoA [cytosol]

78. fatty-acid-CoA ligase (octanoate transport via vectoral Co-A coupling), EC 6.2.1.3
   ATP [cytosol] + CoA [cytosol] + H+ [extracellular space] + octanoate [extracellular space] → PPi [cytosol] + 2 H+ [cytosol] + AMP [cytosol] + Octanoyl-CoA [cytosol]

79. fatty-acid--CoA ligase (octadecynoate), EC 6.2.1.3
   ATP + CoA + octadecynoate → PPi + AMP + Octadecynoyl-CoA  (cytosol)

80. fatty-acyl-ACP hydrolase, EC 3.1.2.14
   H2O + Octadecanoyl-ACP → H+ + ACP + ocdca  (cytosol)

81. fatty-acid--CoA ligase (Iso-C16:1), EC 6.2.1.3
   ATP + CoA + Fatty acid (Iso-C16:1) ⇌ PPi + H+ + AMP + Iso-C16:1 CoA  (cytosol)

82. fatty-acid--CoA ligase (anteiso-C17:1), EC 6.2.1.3
   ATP + CoA + Fatty acid (Anteiso-C17:1) ⇌ PPi + H+ + AMP + Anteiso-C17:1 CoA  (cytosol)

83. fatty-acid--CoA ligase (Iso-C17:1), EC 6.2.1.3
   ATP + CoA + Fatty acid (Iso-C17:1) ⇌ PPi + H+ + AMP + Iso-C17:1 CoA  (cytosol)

84. fatty-acid--CoA ligase (Iso-C14:0), EC 6.2.1.3
   ATP + CoA + fa1 → PPi + AMP + Iso-C14:0 CoA  (cytosol)

85. fatty-acid--CoA ligase (anteiso-C15:0), EC 6.2.1.3
   ATP + CoA + fa4 → PPi + AMP + Anteiso-C15:0 CoA  (cytosol)

86. fatty-acid--CoA ligase (Iso-C15:0), EC 6.2.1.3
   ATP + CoA + fa3 → PPi + AMP + Iso-C15:0 CoA  (cytosol)

87. fatty-acid--CoA ligase (Iso-C16:0), EC 6.2.1.3
   ATP + CoA + fa6 → PPi + AMP + Iso-C16:0 CoA  (cytosol)

88. fatty-acid--CoA ligase (Iso-C17:0), EC 6.2.1.3
   ATP + CoA + fa11 → PPi + AMP + Iso-C17:0 CoA  (cytosol)

89. acyl coa transferase (c18:1(c9)), EC 6.2.1.3
   ATP + CoA + Oleate → PPi + H+ + AMP + cis-octadec-9-enoyl-coa  (cytosol)
   MetaNetX MNXR122919

90. b-ketoacyl synthetase (Iso-C14:0), EC 2.3.1.179, 2.3.1.41
   12 H+ + 8 NADPH + 4 Malonyl-acyl-carrierprotein- + Iso-C6:0 ACP → 4 H2O + 4 CO2 + 8 NADP + 4 ACP + Iso-C14:0 ACP  (cytosol)
   Genes: NC_019729_1_2585657_2584425

91. b-ketoacyl synthetase (Iso-C15:0), EC 2.3.1.179, 2.3.1.41
   12 H+ + 8 NADPH + 4 Malonyl-acyl-carrierprotein- + Iso-C7:0 ACP → 4 H2O + 4 CO2 + 8 NADP + 4 ACP + iso-C15:0 ACP  (cytosol)
   Genes: NC_019729_1_2585657_2584425

92. b-ketoacyl synthetase (C15:0), EC 2.3.1.179, 2.3.1.41
   15 H+ + 10 NADPH + 5 Malonyl-acyl-carrierprotein- + Fatty Acid (n-C5:0 ACP) → 5 H2O + 5 CO2 + 10 NADP + 5 ACP + pentadecanoyl-ACP (n-C15:0ACP)  (cytosol)
   Genes: NC_019729_1_2585657_2584425

93. b-ketoacyl synthetase (Iso-C16:0), EC 2.3.1.179, 2.3.1.41
   15 H+ + 10 NADPH + 5 Malonyl-acyl-carrierprotein- + Iso-C6:0 ACP → 5 H2O + 5 CO2 + 10 NADP + 5 ACP + Iso-C16:0 ACP  (cytosol)
   Genes: NC_019729_1_2585657_2584425

94. b-ketoacyl synthetase (C17:0), EC 2.3.1.179, 2.3.1.41
   18 H+ + 12 NADPH + 6 Malonyl-acyl-carrierprotein- + Fatty Acid (n-C5:0 ACP) → 6 H2O + 6 CO2 + 12 NADP + 6 ACP + heptadecanoyl-ACP (n-C17:0ACP)  (cytosol)
   Genes: NC_019729_1_2585657_2584425

95. MALONYL-ACPDECARBOX-RXN, EC 2.3.1.179, 2.3.1.41
   H+ + Malonyl-acyl-carrierprotein- → CO2 + Acetyl-ACP  (cytosol)
   Genes: NC_019729_1_2585657_2584425

96. Acyl-[acyl-carrier-protein]:malonyl-[acyl-carrier-protein] C-acyltransferase (decarboxylating), EC 2.3.1.179, 2.3.1.41
   H+ + Malonyl-acyl-carrierprotein- + Acetyl-ACP → CO2 + Acetoacetyl-ACP + ACP  (cytosol)
   Genes: NC_019729_1_1586408_1585446 or NC_019729_1_2585657_2584425
   KEGG R04355; MetaNetX MNXR100912

Subsystem: palmitate biosynthesis II (type II fatty acid synthase)